Organism: Acinetobacter baylyi (strain ATCC 33305 / BD413 / ADP1)
Category: Metabolite Pathway / Metabolic
Propagated by homology from SMP0641499

## Summary
Phospholipids are membrane components in E. coli. The major phospholipids of E. coli are phosphatidylethanolamine, phosphatidylglycerol, and cardiolipin. All phospholipids contain sn-glycerol-3-phosphate esterified with fatty acids at the sn-1 and sn-2 positions. The reaction starts from a glycerone phosphate (dihydroxyacetone phosphate) produced in glycolysis. The glycerone phosphate is transformed into an sn-glycerol 3-phosphate (glycerol 3 phosphate) by NADPH-driven glycerol-3-phosphate dehydrogenase. sn-Glycerol 3-phosphate is transformed to a 1-acyl-sn-glycerol 3-phosphate (lysophosphatidic acid). This can be achieved by an sn-glycerol-3-phosphate acyltransferase that interacts either with a long-chain acyl-CoA or with an acyl-[acp]. The 1-acyl-sn-glycerol 3-phosphate is transformed into a 1,2-diacyl-sn-glycerol 3-phosphate (phosphatidic acid) through a 1-acylglycerol-3-phosphate O-acyltransferase. This compound is then converted into a CPD-diacylglycerol through a CTP phosphatidate cytididyltransferase. CPD-diacylglycerol can be transformed either into an L-1-phosphatidylserine or an L-1-phosphatidylglycerol-phosphate through a phosphatidylserine synthase or a phosphatidylglycerophosphate synthase, respectively. The L-1-phosphatidylserine transforms into L-1-phosphatidylethanolamine through a phosphatidylserine decarboxylase. On the other hand, L-1-phosphatidylglycerol-phosphate gets transformed into an L-1-phosphatidyl-glycerol through a phosphatidylglycerophosphatase. These 2 products combine to produce a cardiolipin and an ethanolamine. The L-1 phosphatidyl-glycerol can also interact with cardiolipin synthase resulting in a glycerol and a cardiolipin.

Pathway: Cardiolipin Biosynthesis CL(16:1(9Z)/18:1(9Z)/18:1(9Z)/14:0) (SMP0672415)